L_lactis_3A (DriesClose/Validation-PaRMMoSaHN): octane oxidation
Organism: an organism or community that the file does not name
57 reactions and 2 genes.

reaction | equation | compartment | EC | gene rule | PMID
2,5-dioxopentanoate:NADP+ 5-oxidoreductase | H2O + NADP + 2,5-Dioxopentanoate ⇌ 2 H+ + 2-Oxoglutarate + NADPH | cytosol | 1.2.1.3, 1.1.1.70 | EABAIN_11850 | -
Acetaldehyde:NAD+ oxidoreductase | H2O + NAD + Acetaldehyde → 2 H+ + NADH + Acetate | cytosol | 1.2.1.3, 1.1.1.70 | EABAIN_11850 | -
3-aminopropanal:NAD+ oxidoreductase | 2 H+ + NADH + beta-Alanine ⇌ H2O + NAD + 3-Aminopropanal | cytosol | 1.2.1.3, 1.1.1.70 | EABAIN_11850 | -
Butanoate:CoA ligase (AMP-forming) | ATP + CoA + Butyrate → PPi + H+ + AMP + Butyryl-CoA | cytosol | 6.2.1.2, 6.2.1.3 | EABAIN_03965 | -
Palmitate:CoA ligase (AMP-forming) | ATP + CoA + Palmitate → PPi + H+ + AMP + Palmitoyl-CoA | cytosol | 6.2.1.2, 6.2.1.3 | EABAIN_03965 | -
D-Glyceraldehyde:NAD+ oxidoreductase | H2O + NAD + D-Glyceraldehyde → 2 H+ + NADH + Glycerate | cytosol | 1.2.1.3, 1.1.1.70 | EABAIN_11850 | -
4-Aminobutyraldehyde:NAD+ oxidoreductase | H2O + NADP + 4-Aminobutanal → 2 H+ + NADPH + GABA | cytosol | 1.2.1.3, 1.1.1.70 | EABAIN_11850 | -
4-aminobutanal:NAD+ 1-oxidoreductase | H2O + NAD + 4-Aminobutanal → 2 H+ + NADH + GABA | cytosol | 1.2.1.3, 1.1.1.70 | EABAIN_11850 | -
Indole-3-acetaldehyde:NAD+ oxidoreductase | H2O + NAD + Indoleacetaldehyde ⇌ 2 H+ + NADH + Indoleacetate | cytosol | 1.2.1.3, 1.1.1.70 | EABAIN_11850 | -
2-Propyn-1-al:NAD+ oxidoreductase | H2O + NAD + 2-Propyn-1-al ⇌ 2 H+ + NADH + Propynoate | cytosol | 1.2.1.3, 1.1.1.70 | EABAIN_11850 | -
D-Glucuronolactone:NAD+ oxidoreductase | 2 H2O + NAD + Glucurone → 3 H+ + NADH + D-Glucarate | cytosol | 1.2.1.3, 1.1.1.70 | EABAIN_11850 | -
4-Trimethylammoniobutanal:NAD+ 1-oxidoreductase | H2O + NAD + 4-Trimethylammoniobutanal ⇌ 2 H+ + NADH + gamma-butyrobetaine | cytosol | 1.2.1.3, 1.1.1.70 | EABAIN_11850 | -
3,4-Dihydroxyphenylacetaldehyde:NAD+ oxidoreductase | H2O + NAD + Protocatechuatealdehyde ⇌ 2 H+ + NADH + Homoprotocatechuate | cytosol | 1.2.1.3, 1.1.1.70 | EABAIN_11850 | -
(S)-Methylmalonate semialdehyde:NAD+ oxidoreductase | H2O + NAD + 3-Oxo-2-methylpropanoate ⇌ 2 H+ + NADH + Methylmalonate | cytosol | 1.2.1.3, 1.1.1.70 | EABAIN_11850 | -
Imidazole acetaldehyde:NAD+ oxidoreductase | H2O + NAD + Imidazole acetaldehyde ⇌ 2 H+ + NADH + 4-Imidazoleacetate | cytosol | 1.2.1.3, 1.1.1.70 | EABAIN_11850 | -
3alpha,7alpha-Dihydroxy-5beta-cholestan-26-al:NAD+ oxidoreductase | H2O + NAD + 3alpha,7alpha-Dihydroxy-5beta-cholestan-26-al ⇌ 2 H+ + NADH + 3alpha,7alpha-Dihydroxy-5beta-cholestanate | cytosol | 1.2.1.3, 1.1.1.70 | EABAIN_11850 | -
3,4-Dihydroxymandelaldehyde:NAD+ oxidoreductase | H2O + NAD + 3,4-Dihydroxymandelaldehyde ⇌ 2 H+ + NADH + Dihydroxymandelic acid | cytosol | 1.2.1.3, 1.1.1.70 | EABAIN_11850 | -
3-Methoxy-4-hydroxyphenylglycolaldehyde:NAD+ oxidoreductase | H2O + NAD + 3-Methoxy-4-hydroxyphenylglycolaldehyde ⇌ 2 H+ + NADH + Vanillylmandelic acid | cytosol | 1.2.1.3, 1.1.1.70 | EABAIN_11850 | -
5-Hydroxyindoleacetaldehyde:NAD+ oxidoreductase | H2O + NAD + 5-Hydroxyindoleacetaldehyde ⇌ 2 H+ + NADH + 5-Hydroxyindoleacetate | cytosol | 1.2.1.3, 1.1.1.70 | EABAIN_11850 | -
N4-Acetylaminobutanal:NAD+ oxidoreductase | H2O + NAD + N4-Acetylaminobutanal ⇌ 2 H+ + NADH + 4-Acetamidobutanoate | cytosol | 1.2.1.3, 1.1.1.70 | EABAIN_11850 | -
Chloroacetaldehyde:NAD+ oxidoreductase | H2O + NAD + 2-Chloroethanal ⇌ 2 H+ + NADH + Chloroacetic acid | cytosol | 1.2.1.3, 1.1.1.70 | EABAIN_11850 | -
Aldehyde:NAD+ oxidoreductase | H2O + NAD + Perillaldehyde ⇌ 2 H+ + NADH + Perillic acid | cytosol | 1.2.1.3, 1.1.1.70 | EABAIN_11850 | -
FACOAL140(ISO) | ATP + CoA + fa1 → PPi + AMP + fa1coa | cytosol | 6.2.1.2, 6.2.1.3 | EABAIN_03965 | -
FACOAL150(anteiso) | ATP + CoA + fa4 → PPi + AMP + fa4coa | cytosol | 6.2.1.2, 6.2.1.3 | EABAIN_03965 | -
FACOAL150(ISO) | ATP + CoA + fa3 → PPi + AMP + fa3coa | cytosol | 6.2.1.2, 6.2.1.3 | EABAIN_03965 | -
FACOAL160(ISO) | ATP + CoA + fa6 → PPi + AMP + fa6coa | cytosol | 6.2.1.2, 6.2.1.3 | EABAIN_03965 | -
FACOAL170(anteiso) | ATP + CoA + fa12 → PPi + AMP + fa12coa | cytosol | 6.2.1.2, 6.2.1.3 | EABAIN_03965 | -
FACOAL170(ISO) | ATP + CoA + fa11 → PPi + AMP + fa11coa | cytosol | 6.2.1.2, 6.2.1.3 | EABAIN_03965 | -
acyl-coenzyme A ligase | ATP + CoA + Myristic acid → PPi + H+ + AMP + Myristoyl-CoA | cytosol | 6.2.1.2, 6.2.1.3 | EABAIN_03965 | -
fatty-acid-CoA ligase (decanoate transport via vectoral Co-A coupling) | ATP [cytosol] + CoA [cytosol] + H+ [extracellular space] + Decanoate [extracellular space] → PPi [cytosol] + 2 H+ [cytosol] + AMP [cytosol] + Decanoyl-CoA [cytosol] | several | 6.2.1.2, 6.2.1.3 | EABAIN_03965 | -
fatty-acid-CoA ligase (dodecanoate transport via vectoral Co-A coupling) | ATP [cytosol] + CoA [cytosol] + H+ [extracellular space] + ddca [extracellular space] → PPi [cytosol] + 2 H+ [cytosol] + AMP [cytosol] + Lauroyl-CoA [cytosol] | several | 6.2.1.2, 6.2.1.3 | EABAIN_03965 | -
fatty-acid-CoA ligase (tetradecanoate transport via vectoral Co-A coupling) | ATP [cytosol] + CoA [cytosol] + H+ [extracellular space] + Myristic acid [extracellular space] → PPi [cytosol] + 2 H+ [cytosol] + AMP [cytosol] + Myristoyl-CoA [cytosol] | several | 6.2.1.2, 6.2.1.3 | EABAIN_03965 | -
fatty-acid-CoA ligase (tetradecenoate transport via vectoral Co-A coupling) | ATP [cytosol] + CoA [cytosol] + H+ [extracellular space] + tetradecenoate [extracellular space] → PPi [cytosol] + H+ [cytosol] + AMP [cytosol] + Tetradecenoyl-CoA [cytosol] | several | 6.2.1.2, 6.2.1.3 | EABAIN_03965 | -
fatty-acid-CoA ligase (hexadecanoate transport via vectoral Co-A coupling) | ATP [cytosol] + CoA [cytosol] + H+ [extracellular space] + Palmitate [extracellular space] → PPi [cytosol] + 2 H+ [cytosol] + AMP [cytosol] + Palmitoyl-CoA [cytosol] | several | 6.2.1.2, 6.2.1.3 | EABAIN_03965 | -
fatty-acid-CoA ligase (hexadecenoate transport via vectoral Co-A coupling) | ATP [cytosol] + CoA [cytosol] + H+ [extracellular space] + hexadecenoate [extracellular space] → PPi [cytosol] + H+ [cytosol] + AMP [cytosol] + Hexadecenoyl-CoA [cytosol] | several | 6.2.1.2, 6.2.1.3 | EABAIN_03965 | -
fatty-acid-CoA ligase (octadecanoate transport via vectoral Co-A coupling) | ATP [cytosol] + CoA [cytosol] + H+ [extracellular space] + ocdca [extracellular space] → PPi [cytosol] + 2 H+ [cytosol] + AMP [cytosol] + strcoa [cytosol] | several | 6.2.1.2, 6.2.1.3 | EABAIN_03965 | -
fatty-acid-CoA ligase (octadecenoate transport via vectoral Co-A coupling) | ATP [cytosol] + CoA [cytosol] + H+ [extracellular space] + octadecenoate [extracellular space] → PPi [cytosol] + H+ [cytosol] + AMP [cytosol] + Octadecenoyl-CoA [cytosol] | several | 6.2.1.2, 6.2.1.3 | EABAIN_03965 | -
fatty-acid-CoA ligase (hexanoate transport via vectoral Co-A coupling) | ATP [cytosol] + CoA [cytosol] + H+ [extracellular space] + Hexanoate [extracellular space] → PPi [cytosol] + 2 H+ [cytosol] + AMP [cytosol] + Hexanoyl-CoA [cytosol] | several | 6.2.1.2, 6.2.1.3 | EABAIN_03965 | -
fatty-acid-CoA ligase (octanoate transport via vectoral Co-A coupling) | ATP [cytosol] + CoA [cytosol] + H+ [extracellular space] + octanoate [extracellular space] → PPi [cytosol] + 2 H+ [cytosol] + AMP [cytosol] + Octanoyl-CoA [cytosol] | several | 6.2.1.2, 6.2.1.3 | EABAIN_03965 | -
fatty-acid--CoA ligase (octadecynoate) | ATP + CoA + octadecynoate → PPi + AMP + Octadecynoyl-CoA | cytosol | 6.2.1.2, 6.2.1.3 | EABAIN_03965 | -
acyl-coenzyme A ligase | ATP + CoA + ocdca → PPi + H+ + AMP + strcoa | cytosol | 6.2.1.2, 6.2.1.3 | EABAIN_03965 | -
acyl-coenzyme A ligase | ATP + CoA + ddca → PPi + H+ + AMP + Lauroyl-CoA | cytosol | 6.2.1.2, 6.2.1.3 | EABAIN_03965 | -
fatty-acid--CoA ligase (decanoate), peroxisomal | ATP + CoA + Decanoate → PPi + H+ + AMP + Decanoyl-CoA | cytosol | 6.2.1.2, 6.2.1.3 | EABAIN_03965 | -
1-octanal dehydrogenase (NAD+) | H2O + NAD + octanal ⇌ 2 H+ + NADH + octanoate | cytosol | 1.2.1.3, 1.1.1.70 | EABAIN_11850 | -
octanoyl-CoA ligase | ATP + CoA + octanoate → PPi + H+ + AMP + Octanoyl-CoA | cytosol | 6.2.1.2, 6.2.1.3 | EABAIN_03965 | -
fatty aldehyde dehydrogenase | H2O + NAD + 1-Octanal ⇌ 2 H+ + NADH + octanoate | cytosol | 1.2.1.3, 1.1.1.70 | EABAIN_11850 | -
fatty-acid--CoA ligase (Iso-C16:1) | ATP + CoA + Fatty acid (Iso-C16:1) ⇌ PPi + H+ + AMP + Iso-C16:1 CoA | cytosol | 6.2.1.2, 6.2.1.3 | EABAIN_03965 | -
fatty-acid--CoA ligase (anteiso-C17:1) | ATP + CoA + Fatty acid (Anteiso-C17:1) ⇌ PPi + H+ + AMP + Anteiso-C17:1 CoA | cytosol | 6.2.1.2, 6.2.1.3 | EABAIN_03965 | -
fatty-acid--CoA ligase (Iso-C17:1) | ATP + CoA + Fatty acid (Iso-C17:1) ⇌ PPi + H+ + AMP + Iso-C17:1 CoA | cytosol | 6.2.1.2, 6.2.1.3 | EABAIN_03965 | -
fatty-acid--CoA ligase (Iso-C14:0) | ATP + CoA + fa1 → PPi + AMP + Iso-C14:0 CoA | cytosol | 6.2.1.2, 6.2.1.3 | EABAIN_03965 | -
fatty-acid--CoA ligase (anteiso-C15:0) | ATP + CoA + fa4 → PPi + AMP + Anteiso-C15:0 CoA | cytosol | 6.2.1.2, 6.2.1.3 | EABAIN_03965 | -
fatty-acid--CoA ligase (Iso-C15:0) | ATP + CoA + fa3 → PPi + AMP + Iso-C15:0 CoA | cytosol | 6.2.1.2, 6.2.1.3 | EABAIN_03965 | -
fatty-acid--CoA ligase (Iso-C16:0) | ATP + CoA + fa6 → PPi + AMP + Iso-C16:0 CoA | cytosol | 6.2.1.2, 6.2.1.3 | EABAIN_03965 | -
fatty-acid--CoA ligase (Iso-C17:0) | ATP + CoA + fa11 → PPi + AMP + Iso-C17:0 CoA | cytosol | 6.2.1.2, 6.2.1.3 | EABAIN_03965 | -
acyl coa transferase (c18:1(c9)) | ATP + CoA + Oleate → PPi + H+ + AMP + cis-octadec-9-enoyl-coa | cytosol | 6.2.1.2, 6.2.1.3 | EABAIN_03965 | -
3-Butyn-1-al:NAD+ oxidoreductase | H2O + NAD + 3-Butyn-1-al ⇌ 2 H+ + NADH + 3-Butynoate | cytosol | 1.2.1.3, 1.1.1.70 | EABAIN_11850 | -
ALDEHYDE DEHYDROGENASE | H2O + NAD + 2-Oxopropanal → 2 H+ + Pyruvate + NADH | cytosol | 1.2.1.3, 1.1.1.70 | EABAIN_11850 | -

Genes: EABAIN_11850, EABAIN_03965